Pathway: Bacterial chemotaxis - Salmonella enterica subsp. enterica serovar Typhimurium DT104
KEGG pathway send02030
Organism: Salmonella enterica subsp. enterica serovar Typhimurium DT104 (Prokaryotes > Bacteria > Enterobacteria > Salmonella)
Genes are placed on KEGG's reference pathway by orthology. The organism may not use every step.
Class: Cellular Processes > Cell motility

[Interactions and regulation (reference wiring, genes placed by orthology)]
cheA activates cheY, cheB and DT104_23711 [cheV] by phosphorylation.
cheB activates and inhibits tar group (tar, cheM, trg, DT104_31481 [mcp], DT104_35601 [mcp], DT104_45231 [tsr]) and aer by demethylation.
aer activates the complex of cheW + cheA.
tar group activates the complex of cheW + cheA.
cheY acts indirectly on the complex of fliN + fliM + fliG.
The complex of fliN + fliM + fliG acts indirectly on the complex of motA + motB.
cheR activates and inhibits tar group and aer by methylation.
cheZ inhibits cheY by dephosphorylation.
fliN inhibits cheY by dephosphorylation.
Maltose activates malE.
malE activates tar/cheM.
tar/cheM activates the complex of cheW + cheA.
D-Ribose activates rbsB.
rbsB activates trg.
trg activates the complex of cheW + cheA.
D-Galactose activates mglB.
mglB activates trg.
Dipeptide activates dppA.
Serine activates DT104_45231 [tsr].
DT104_45231 [tsr] activates the complex of cheW + cheA.
L-Aspartate activates tar/cheM.

[Genes]
DT104_31481: methyl-accepting chemotaxis protein [K03406]
DT104_35601: methyl-accepting chemotaxis citrate transducer [K03406]
DT104_45231: methyl-accepting chemotaxis protein [K05874]
tar (DT104_19351): methyl-accepting chemotaxis protein II [K05875]
cheM (DT104_32121): methyl-accepting chemotaxis protein II [K05875]
trg (DT104_15971): methyl-accepting chemotaxis protein III (mcp-iii) (ribose and galactose chemoreceptor protein) [K05876]
aer (DT104_32131): aerotaxis receptor protein [K03776]
malE (DT104_42231): periplasmic maltose-binding protein [K10108]
rbsB (DT104_39111): D-ribose-binding periplasmic protein [K10439]
mglB (DT104_22501): D-galactose-binding periplasmic protein precursor [K10540]
dppA (DT104_36161): periplasmic dipeptide transport protein precursor [K12368]
cheA (DT104_19371): chemotaxis protein CheA [K03407; EC 2.7.13.3]
cheW (DT104_19361): purine binding chemotaxis protein [K03408]
cheY (DT104_19321): chemotaxis protein CheY [K03413]
cheZ (DT104_19311): chemotaxis protein CheZ [K03414]
cheB (DT104_19331): Chemotaxis response regulator protein-glutamate methylesterase [K03412; EC 3.1.1.61, 3.5.1.44]
DT104_23711: putative receptor/regulator protein [K03415]
cheR (DT104_19341): chemotaxis protein methyltransferase [K00575; EC 2.1.1.80]
fliG (DT104_19821): flagellar motor switch protein FliG [K02410]
fliM (DT104_19881): flagellar motor switch protein FliM [K02416]
fliN (DT104_19891): flagellar motor switch protein FliN [K02417]
motA (DT104_19391): motility protein A [K02556]
motB (DT104_19381): motility protein B [K02557]
